Galactose metabolism in Staphylococcus aureus subsp aureus 21334
Subsystem of AGORA2 Staphylococcus aureus subsp aureus 21334, a genome-scale metabolic model of Staphylococcus aureus subsp aureus 21334, version 2.01. It holds 9 reactions and 6 genes.

1. 6-phospho-beta-galactosidase, EC 3.2.1.85
   Water + Lactose 6-phosphate ⇌ 6-Phospho-D-galactose + D-glucose  (cytosol)

2. 6-phospho-beta-galactosidase, EC 3.2.1.85
   Water + Lactose 6-phosphate ⇌ 6-Phospho-D-galactose + beta D-glucose  (cytosol)
   Genes: SA21334_RS15380

3. galactose-6-phosphate isomerase, EC 5.3.1.26
   6-Phospho-D-galactose ⇌ D-Tagatose 6-phosphate  (cytosol)

4. Galactitol-1-phosphate dehydrogenase, EC 1.1.1.251
   Galactitol 1-phosphate + Nicotinamide adenine dinucleotide ⇌ proton + Nicotinamide adenine dinucleotide - reduced + D-Tagatose 6-phosphate  (cytosol)
   Genes: SA21334_RS16505

5. Galactokinase, EC 2.7.1.6
   ATP + D-Galactose → ADP + D-galactopyranose 1-phosphate + proton  (cytosol)

6. UDPglucose-Hexose-1-Phosphate Uridylyltransferase, EC 2.7.7.12
   D-galactopyranose 1-phosphate + UDPglucose ⇌ D-Glucose 1-phosphate + UDP-D-galactose(2-)  (cytosol)

7. UTP-Glucose-1-Phosphate Uridylyltransferase, EC 2.7.7.9
   D-Glucose 1-phosphate + proton + UTP ⇌ Diphosphate + UDPglucose  (cytosol)
   Genes: SA21334_RS09335

8. UDPglucose 4-Epimerase, EC 5.1.3.2
   UDPglucose ⇌ UDP-D-galactose(2-)  (cytosol)
   Genes: SA21334_RS17085 or SA21334_RS16910

9. Tagatose-bisphosphate aldolase, EC 4.1.2.40
   D-Tagatose 1,6-biphosphate ⇌ Dihydroxyacetone phosphate + Glyceraldehyde 3-phosphate  (cytosol)
   Genes: SA21334_RS15395